FOLATE-SYN-GS1 in an organism or community that the file does not name
Subsystem of GCA_001077535.2 (dienerlab/2026_strain_course), a genome-scale metabolic model of an organism or community that the file does not name. It holds 21 reactions and 10 genes.

1. GTP 7,8-8,9-dihydrolase (rxn00299_c0), EC 3.5.4.16
   H2O + GTP => 2 H+ + Formate + 7,8-Dihydroneopterin 3'-triphosphate  (cytosol)
   Genes: CP011968_1_1388

2. formamidopyrimidine nucleoside triphosphate amidohydrolase (rxn03419_c0), EC 3.5.4.16
   H2O + Formamidopyrimidine nucleoside triphosphate <=> H+ + Formate + 2,5-Diaminopyrimidine nucleoside triphosphate  (cytosol)
   Genes: CP011968_1_1388

3. 2,5-Diaminopyrimidine nucleoside triphosphate mutase (rxn03421_c0), EC 3.5.4.16
   2,5-Diaminopyrimidine nucleoside triphosphate <=> 2,5-Diamino-6-(5'-triphosphoryl-3',4'-trihydroxy-2'-oxopentyl)- amino-4-oxopyrimidine  (cytosol)
   Genes: CP011968_1_1388

4. 2-Amino-4-hydroxy-6-(erythro-1,2,3-trihydroxypropyl) dihydropteridine triphosphate hydrolase (rxn03174_c0), EC 3.5.4.16
   2,5-Diamino-6-(5'-triphosphoryl-3',4'-trihydroxy-2'-oxopentyl)- amino-4-oxopyrimidine => H2O + 7,8-Dihydroneopterin 3'-triphosphate  (cytosol)
   Genes: CP011968_1_1388

5. 2-Amino-4-hydroxy-6-(erythro-1,2,3-trihydroxypropyl) dihydropteridine triphosphate phosphohydrolase (alkaline optimum) (rxn03167_c0), EC 3.1.3.2, 3.1.3.1
   3 H2O + 7,8-Dihydroneopterin 3'-triphosphate => 3 Phosphate + 2 H+ + Dihydroneopterin  (cytosol)
   Genes: CP011968_1_2830

6. 2-amino-4-hydroxy-6-(D-erythro-1,2,3-trihydroxypropyl)-7,8-dihydropteridine glycolaldehyde-lyase (rxn02504_c0), EC 4.1.2.25
   Dihydroneopterin => Glycolaldehyde + 6-hydroxymethyl dihydropterin  (cytosol)

7. 2-amino-4-hydroxy-6-hydroxymethyl-7,8-dihydropteridine:4-aminobenzoate 2-amino-4-hydroxydihydropteridine-6-methenyltransferase (rxn02200_c0), EC 2.5.1.15
   ABEE + 6-hydroxymethyl dihydropterin => H2O + Dihydropteroate  (cytosol)
   Genes: CP011968_1_1389

8. 7,8-dihydropteroate:L-glutamate ligase (ADP-forming) (rxn01603_c0), EC 6.3.2.12
   ATP + L-Glutamate + Dihydropteroate => Phosphate + H+ + ADP + Dihydrofolate  (cytosol)
   Genes: CP011968_1_3181

9. 5,6,7,8-Tetrahydrofolate:NAD+ oxidoreductase (rxn00684_c0), EC 1.5.1.3
   NAD + Tetrahydrofolate <=> H+ + NADH + Dihydrofolate  (cytosol)
   Genes: CP011968_1_2467 or CP011968_1_2627 or CP011968_1_2930 or CP011968_1_2960 or CP011968_1_3013

10. 5,6,7,8-Tetrahydrofolate:NADP+ oxidoreductase (rxn00686_c0), EC 1.5.1.3
   NADP + Tetrahydrofolate <=> H+ + NADPH + Dihydrofolate  (cytosol)
   Genes: CP011968_1_2467 or CP011968_1_2627 or CP011968_1_2930 or CP011968_1_2960 or CP011968_1_3013

11. Dihydrofolate:NAD+ oxidoreductase (rxn01601_c0), EC 1.5.1.3
   NAD + Dihydrofolate <=> H+ + NADH + Folate  (cytosol)
   Genes: CP011968_1_2467 or CP011968_1_2627 or CP011968_1_2930 or CP011968_1_2960 or CP011968_1_3013

12. Dihydrofolate:NADP+ oxidoreductase (rxn01602_c0), EC 1.5.1.3
   H+ + NADPH + Folate => NADP + Dihydrofolate  (cytosol)
   Genes: CP011968_1_2467 or CP011968_1_2627 or CP011968_1_2930 or CP011968_1_2960 or CP011968_1_3013

13. 5,6,7,8-tetrahydrofolate:NADP+ oxidoreductase (rxn12649_c0), EC 1.5.1.3
   2 H+ + 2 NADPH + Folate => 2 NADP + Tetrahydrofolate  (cytosol)
   Genes: CP011968_1_2467 or CP011968_1_2627 or CP011968_1_2930 or CP011968_1_2960 or CP011968_1_3013

14. 5,6,7,8-Tetrahydrofolate:NAD+ oxidoreductase (rxn14120_c0), EC 1.5.1.3
   2 H+ + 2 NADH + Folate => 2 NAD + Tetrahydrofolate  (cytosol)
   Genes: CP011968_1_2467 or CP011968_1_2627 or CP011968_1_2930 or CP011968_1_2960 or CP011968_1_3013

15. GTP 8,9-hydrolase (rxn00302_c0), EC 3.5.4.16
   H2O + GTP => H+ + Formamidopyrimidine nucleoside triphosphate  (cytosol)
   Genes: CP011968_1_1388

16. Glycerone phosphate phosphohydrolase (alkaline optimum) (rxn00743_c0), EC 3.1.3.2, 3.1.3.1
   H2O + Glycerone-phosphate => Phosphate + Glycerone  (cytosol)
   Genes: CP011968_1_2830

17. 10-Formyltetrahydrofolate:L-glutamate ligase (ADP-forming) (rxn01210_c0), EC 6.3.2.12
   ATP + L-Glutamate + 10-Formyltetrahydrofolate => Phosphate + H+ + ADP + 10-Formyl-THF-L-glutamate  (cytosol)
   Genes: CP011968_1_3181

18. thiamin monophosphate phosphohydrolase (rxn01539_c0), EC 3.1.3.2, 3.1.3.1
   H2O + Thiamine phosphate => Phosphate + Thiamin  (cytosol)
   Genes: CP011968_1_2534 or CP011968_1_2830

19. 4-Nitrophenyl phosphate phosphohydrolase (rxn02166_c0), EC 3.1.3.2, 3.1.3.1
   H2O + 4-Nitrophenyl phosphate => Phosphate + PNP  (cytosol)
   Genes: CP011968_1_2830

20. 2-amino-4-hydroxy-6-hydroxymethyl-7,8-dihydropteridine-diphosphate:4-aminobenzoate 2-amino-4-hydroxydihydropteridine-6-methenyltransferase (rxn02201_c0), EC 2.5.1.15
   ABEE + 2-Amino-4-hydroxy-6-hydroxymethyl-7-8-dihydropteridinediphosphate => PPi + H+ + Dihydropteroate  (cytosol)
   Genes: CP011968_1_1389

21. alkaline phosphatase (rxn25123_c0), EC 3.1.3.2, 3.1.3.1
   H2O + ethylphosphate => Phosphate + Ethanol  (cytosol)
   Genes: CP011968_1_2830